Glyoxylate and dicarboxylate metabolism in Staphylococcus aureus (strain COL)
Subsystem of Path2Models BMID000000141660, a genome-scale metabolic model of Staphylococcus aureus (strain COL). It holds 12 reactions and 14 genes.
The model assigns no subsystems; reactions are grouped by the KEGG pathway of their KEGG reaction, so a group may be only a fragment of its pathway. Arrows are two-way because the pipeline did not curate directions.

reaction | equation | compartment | EC | gene rule | PMID
isocitrate hydro-lyase (cis-aconitate-forming) | H2O + cis-aconitate(3-) <=> isocitrate(3-) | intracellular | 4.2.1.3 | SACOL1385 | -
citrate hydro-lyase (cis-aconitate-forming) | H2O + cis-aconitate(3-) <=> citrate | intracellular | 4.2.1.3, 4.2.1.4 | SACOL1385 | -
acetyl-CoA:oxaloacetate C-acetyltransferase (thioester-hydrolysing) | H2O + acetyl-CoA(4-) + oxaloacetate <=> H(+) + CoA + citrate | intracellular | 2.3.3.1, 2.3.3.3, 4.1.3.7 | SACOL1742 | -
Acetyl-CoA:acetyl-CoA C-acetyltransferase | CoA + acetoacetyl-CoA(4-) <=> 2 acetyl-CoA(4-) | intracellular | 2.3.1.16, 2.3.1.9 | SACOL0426 or SACOL0622 | -
L-Glutamate:ammonia ligase (ADP-forming) | H(+) + L-glutamine zwitterion + ADP + phosphate <=> NH4(+) + ATP + L-glutamate | intracellular | 6.3.1.2 | SACOL1329 | -
glycine synthase | glycine + (6S)-5,6,7,8-tetrahydrofolate + NAD(+) <=> NADH(2-) + CO(2) + NH4(+) + (6R)-5,10-methylenetetrahydrofolate | intracellular | 1.4.4.2, 1.8.1.4, 2.1.2.10 | SACOL0877 or SACOL1595 | -
Formate:NAD+ oxidoreductase | formate + NAD(+) <=> NADH(2-) + CO(2) | intracellular | 1.2.1.2 | SACOL0162 or SACOL2301 | -
5,10-Methylenetetrahydrofolate:glycine hydroxymethyltransferase | (6R)-5,10-methylenetetrahydrofolate + H2O + glycine <=> L-serine + (6S)-5,6,7,8-tetrahydrofolate | intracellular | 2.1.2.1 | SACOL2105 or SACOL1595 | -
L-Serine:glyoxylate aminotransferase | L-serine + glyoxylate <=> glycine + 3-hydroxypyruvate | intracellular | 2.6.1.45 | SACOL2105 | -
ATP:(R)-glycerate 3-phosphotransferase | H(+) + 3-phospho-D-glycerate + ADP <=> D-glycerate + ATP | intracellular | 2.7.1.31 | SACOL0805 or SACOL2435 | -
2-Phosphoglycolate phosphohydrolase | H2O + 2-phosphonatoglycolate(3-) <=> glycolate + phosphate | intracellular | 3.1.3.18 | SACOL0602 | -
hydrogen-peroxide:hydrogen-peroxide oxidoreductase | 2 H2O + dioxygen <=> 2 hydrogen peroxide | intracellular | 1.11.1.21, 1.11.1.6 | SACOL1368 | -